Glucose Exchange in Faecalibacterium prausnitzii
Subsystem of Faecalibacterium prausnitzii A2-165 (pvilaca/metabolicmodels), a genome-scale metabolic model of Faecalibacterium prausnitzii. It holds 1 reaction.

Boundary reactions, boundary, leaves the system: D-Glucose.